# Endothelial lipase (gene LIPG, UniProt Q9Y5X9, HMDBP00239, locus 18q21.1); also called EDL, EL, Endothelial cell-derived lipase (part 22 of 28)

Organism: Homo sapiens

## Associated metabolites
TG(18:3(6Z,9Z,12Z)/20:4(8Z,11Z,14Z,17Z)/18:3(9Z,12Z,15Z)); TG(18:3(6Z,9Z,12Z)/20:4(8Z,11Z,14Z,17Z)/18:4(6Z,9Z,12Z,15Z)); TG(18:3(6Z,9Z,12Z)/20:4(8Z,11Z,14Z,17Z)/20:4(8Z,11Z,14Z,17Z)); TG(18:3(6Z,9Z,12Z)/20:4(8Z,11Z,14Z,17Z)/20:5(5Z,8Z,11Z,14Z,17Z)); TG(18:3(6Z,9Z,12Z)/20:4(8Z,11Z,14Z,17Z)/22:5(7Z,10Z,13Z,16Z,19Z)); TG(18:3(6Z,9Z,12Z)/20:4(8Z,11Z,14Z,17Z)/22:6(4Z,7Z,10Z,13Z,16Z,19Z)); TG(18:3(6Z,9Z,12Z)/20:4(8Z,11Z,14Z,17Z)/O-18:0); TG(18:3(6Z,9Z,12Z)/20:5(5Z,8Z,11Z,14Z,17Z)/18:3(6Z,9Z,12Z)); TG(18:3(6Z,9Z,12Z)/20:5(5Z,8Z,11Z,14Z,17Z)/20:2n6); TG(18:3(6Z,9Z,12Z)/20:5(5Z,8Z,11Z,14Z,17Z)/20:3n6); TG(18:3(6Z,9Z,12Z)/20:5(5Z,8Z,11Z,14Z,17Z)/20:4(5Z,8Z,11Z,14Z)); TG(18:3(6Z,9Z,12Z)/20:5(5Z,8Z,11Z,14Z,17Z)/22:2(13Z,16Z)); TG(18:3(6Z,9Z,12Z)/20:5(5Z,8Z,11Z,14Z,17Z)/22:4(7Z,10Z,13Z,16Z)); TG(18:3(6Z,9Z,12Z)/20:5(5Z,8Z,11Z,14Z,17Z)/22:5(4Z,7Z,10Z,13Z,16Z)); TG(18:3(6Z,9Z,12Z)/20:5(5Z,8Z,11Z,14Z,17Z)/18:3(9Z,12Z,15Z)); TG(18:3(6Z,9Z,12Z)/20:5(5Z,8Z,11Z,14Z,17Z)/18:4(6Z,9Z,12Z,15Z)); TG(18:3(6Z,9Z,12Z)/20:5(5Z,8Z,11Z,14Z,17Z)/20:4(8Z,11Z,14Z,17Z)); TG(18:3(6Z,9Z,12Z)/20:5(5Z,8Z,11Z,14Z,17Z)/20:5(5Z,8Z,11Z,14Z,17Z)); TG(18:3(6Z,9Z,12Z)/20:5(5Z,8Z,11Z,14Z,17Z)/22:5(7Z,10Z,13Z,16Z,19Z)); TG(18:3(6Z,9Z,12Z)/20:5(5Z,8Z,11Z,14Z,17Z)/22:6(4Z,7Z,10Z,13Z,16Z,19Z)); TG(18:3(6Z,9Z,12Z)/20:5(5Z,8Z,11Z,14Z,17Z)/O-18:0); TG(18:3(6Z,9Z,12Z)/22:5(7Z,10Z,13Z,16Z,19Z)/18:3(6Z,9Z,12Z)); TG(18:3(6Z,9Z,12Z)/22:5(7Z,10Z,13Z,16Z,19Z)/20:2n6); TG(18:3(6Z,9Z,12Z)/22:5(7Z,10Z,13Z,16Z,19Z)/20:3n6); TG(18:3(6Z,9Z,12Z)/22:5(7Z,10Z,13Z,16Z,19Z)/20:4(5Z,8Z,11Z,14Z)); TG(18:3(6Z,9Z,12Z)/22:5(7Z,10Z,13Z,16Z,19Z)/22:2(13Z,16Z)); TG(18:3(6Z,9Z,12Z)/22:5(7Z,10Z,13Z,16Z,19Z)/22:4(7Z,10Z,13Z,16Z)); TG(18:3(6Z,9Z,12Z)/22:5(7Z,10Z,13Z,16Z,19Z)/22:5(4Z,7Z,10Z,13Z,16Z)); TG(18:3(6Z,9Z,12Z)/22:5(7Z,10Z,13Z,16Z,19Z)/18:3(9Z,12Z,15Z)); TG(18:3(6Z,9Z,12Z)/22:5(7Z,10Z,13Z,16Z,19Z)/18:4(6Z,9Z,12Z,15Z)); TG(18:3(6Z,9Z,12Z)/22:5(7Z,10Z,13Z,16Z,19Z)/20:4(8Z,11Z,14Z,17Z)); TG(18:3(6Z,9Z,12Z)/22:5(7Z,10Z,13Z,16Z,19Z)/20:5(5Z,8Z,11Z,14Z,17Z)); TG(18:3(6Z,9Z,12Z)/22:5(7Z,10Z,13Z,16Z,19Z)/22:5(7Z,10Z,13Z,16Z,19Z)); TG(18:3(6Z,9Z,12Z)/22:5(7Z,10Z,13Z,16Z,19Z)/22:6(4Z,7Z,10Z,13Z,16Z,19Z)); TG(18:3(6Z,9Z,12Z)/22:5(7Z,10Z,13Z,16Z,19Z)/O-18:0); TG(18:3(6Z,9Z,12Z)/22:6(4Z,7Z,10Z,13Z,16Z,19Z)/18:3(6Z,9Z,12Z)); TG(18:3(6Z,9Z,12Z)/22:6(4Z,7Z,10Z,13Z,16Z,19Z)/20:2n6); TG(18:3(6Z,9Z,12Z)/22:6(4Z,7Z,10Z,13Z,16Z,19Z)/20:3n6); TG(18:3(6Z,9Z,12Z)/22:6(4Z,7Z,10Z,13Z,16Z,19Z)/20:4(5Z,8Z,11Z,14Z)); TG(18:3(6Z,9Z,12Z)/22:6(4Z,7Z,10Z,13Z,16Z,19Z)/22:2(13Z,16Z)); TG(18:3(6Z,9Z,12Z)/22:6(4Z,7Z,10Z,13Z,16Z,19Z)/22:4(7Z,10Z,13Z,16Z)); TG(18:3(6Z,9Z,12Z)/22:6(4Z,7Z,10Z,13Z,16Z,19Z)/22:5(4Z,7Z,10Z,13Z,16Z)); TG(18:3(6Z,9Z,12Z)/22:6(4Z,7Z,10Z,13Z,16Z,19Z)/18:3(9Z,12Z,15Z)); TG(18:3(6Z,9Z,12Z)/22:6(4Z,7Z,10Z,13Z,16Z,19Z)/18:4(6Z,9Z,12Z,15Z)); TG(18:3(6Z,9Z,12Z)/22:6(4Z,7Z,10Z,13Z,16Z,19Z)/20:4(8Z,11Z,14Z,17Z)); TG(18:3(6Z,9Z,12Z)/22:6(4Z,7Z,10Z,13Z,16Z,19Z)/20:5(5Z,8Z,11Z,14Z,17Z)); TG(18:3(6Z,9Z,12Z)/22:6(4Z,7Z,10Z,13Z,16Z,19Z)/22:5(7Z,10Z,13Z,16Z,19Z)); TG(18:3(6Z,9Z,12Z)/22:6(4Z,7Z,10Z,13Z,16Z,19Z)/22:6(4Z,7Z,10Z,13Z,16Z,19Z)); TG(18:3(6Z,9Z,12Z)/22:6(4Z,7Z,10Z,13Z,16Z,19Z)/O-18:0); TG(18:3(6Z,9Z,12Z)/O-18:0/18:3(6Z,9Z,12Z)); TG(18:3(6Z,9Z,12Z)/O-18:0/20:2n6); TG(18:3(6Z,9Z,12Z)/O-18:0/20:3n6); TG(18:3(6Z,9Z,12Z)/O-18:0/20:4(5Z,8Z,11Z,14Z)); TG(18:3(6Z,9Z,12Z)/O-18:0/22:2(13Z,16Z)); TG(18:3(6Z,9Z,12Z)/O-18:0/22:4(7Z,10Z,13Z,16Z)); TG(18:3(6Z,9Z,12Z)/O-18:0/22:5(4Z,7Z,10Z,13Z,16Z)); TG(18:3(6Z,9Z,12Z)/O-18:0/18:3(9Z,12Z,15Z)); TG(18:3(6Z,9Z,12Z)/O-18:0/18:4(6Z,9Z,12Z,15Z)); TG(18:3(6Z,9Z,12Z)/O-18:0/20:4(8Z,11Z,14Z,17Z)); TG(18:3(6Z,9Z,12Z)/O-18:0/20:5(5Z,8Z,11Z,14Z,17Z)); TG(18:3(6Z,9Z,12Z)/O-18:0/22:5(7Z,10Z,13Z,16Z,19Z)); TG(18:3(6Z,9Z,12Z)/O-18:0/22:6(4Z,7Z,10Z,13Z,16Z,19Z)); TG(20:2n6/14:0/20:2n6); TG(20:2n6/14:0/20:3n6); TG(20:2n6/14:0/20:4(5Z,8Z,11Z,14Z)); TG(20:2n6/14:0/22:2(13Z,16Z)); TG(20:2n6/14:0/22:4(7Z,10Z,13Z,16Z)); TG(20:2n6/14:0/22:5(4Z,7Z,10Z,13Z,16Z)); TG(20:2n6/14:0/18:3(9Z,12Z,15Z)); TG(20:2n6/14:0/18:4(6Z,9Z,12Z,15Z)); TG(20:2n6/14:0/20:4(8Z,11Z,14Z,17Z)); TG(20:2n6/14:0/20:5(5Z,8Z,11Z,14Z,17Z)); TG(20:2n6/14:0/22:5(7Z,10Z,13Z,16Z,19Z)); TG(20:2n6/14:0/22:6(4Z,7Z,10Z,13Z,16Z,19Z)); TG(20:2n6/14:0/O-18:0); TG(20:2n6/15:0/20:2n6); TG(20:2n6/15:0/20:3n6); TG(20:2n6/15:0/20:4(5Z,8Z,11Z,14Z)); TG(20:2n6/15:0/22:2(13Z,16Z)); TG(20:2n6/15:0/22:4(7Z,10Z,13Z,16Z)); TG(20:2n6/15:0/22:5(4Z,7Z,10Z,13Z,16Z)); TG(20:2n6/15:0/18:3(9Z,12Z,15Z)); TG(20:2n6/15:0/18:4(6Z,9Z,12Z,15Z)); TG(20:2n6/15:0/20:4(8Z,11Z,14Z,17Z)); TG(20:2n6/15:0/20:5(5Z,8Z,11Z,14Z,17Z)); TG(20:2n6/15:0/22:5(7Z,10Z,13Z,16Z,19Z)); TG(20:2n6/15:0/22:6(4Z,7Z,10Z,13Z,16Z,19Z)); TG(20:2n6/15:0/O-18:0); TG(20:2n6/16:0/20:2n6); TG(20:2n6/16:0/20:3n6); TG(20:2n6/16:0/20:4(5Z,8Z,11Z,14Z)); TG(20:2n6/16:0/22:2(13Z,16Z)); TG(20:2n6/16:0/22:4(7Z,10Z,13Z,16Z)); TG(20:2n6/16:0/22:5(4Z,7Z,10Z,13Z,16Z)); TG(20:2n6/16:0/18:3(9Z,12Z,15Z)); TG(20:2n6/16:0/18:4(6Z,9Z,12Z,15Z)); TG(20:2n6/16:0/20:4(8Z,11Z,14Z,17Z)); TG(20:2n6/16:0/20:5(5Z,8Z,11Z,14Z,17Z)); TG(20:2n6/16:0/22:5(7Z,10Z,13Z,16Z,19Z)); TG(20:2n6/16:0/22:6(4Z,7Z,10Z,13Z,16Z,19Z)); TG(20:2n6/16:0/O-18:0); TG(20:2n6/18:0/20:2n6); TG(20:2n6/18:0/20:3n6); TG(20:2n6/18:0/20:4(5Z,8Z,11Z,14Z)); TG(20:2n6/18:0/22:2(13Z,16Z)); TG(20:2n6/18:0/22:4(7Z,10Z,13Z,16Z)); TG(20:2n6/18:0/22:5(4Z,7Z,10Z,13Z,16Z)); TG(20:2n6/18:0/18:3(9Z,12Z,15Z)); TG(20:2n6/18:0/18:4(6Z,9Z,12Z,15Z)); TG(20:2n6/18:0/20:4(8Z,11Z,14Z,17Z)); TG(20:2n6/18:0/20:5(5Z,8Z,11Z,14Z,17Z)); TG(20:2n6/18:0/22:5(7Z,10Z,13Z,16Z,19Z)); TG(20:2n6/18:0/22:6(4Z,7Z,10Z,13Z,16Z,19Z)); TG(20:2n6/18:0/O-18:0); TG(20:2n6/20:0/20:2n6); TG(20:2n6/20:0/20:3n6); TG(20:2n6/20:0/20:4(5Z,8Z,11Z,14Z)); TG(20:2n6/20:0/22:2(13Z,16Z)); TG(20:2n6/20:0/22:4(7Z,10Z,13Z,16Z)); TG(20:2n6/20:0/22:5(4Z,7Z,10Z,13Z,16Z)); TG(20:2n6/20:0/18:3(9Z,12Z,15Z)); TG(20:2n6/20:0/18:4(6Z,9Z,12Z,15Z)); TG(20:2n6/20:0/20:4(8Z,11Z,14Z,17Z)); TG(20:2n6/20:0/20:5(5Z,8Z,11Z,14Z,17Z)); TG(20:2n6/20:0/22:5(7Z,10Z,13Z,16Z,19Z)); TG(20:2n6/20:0/22:6(4Z,7Z,10Z,13Z,16Z,19Z)); TG(20:2n6/20:0/O-18:0); TG(20:2n6/22:0/20:2n6); TG(20:2n6/22:0/20:3n6); TG(20:2n6/22:0/20:4(5Z,8Z,11Z,14Z)); TG(20:2n6/22:0/22:2(13Z,16Z)); TG(20:2n6/22:0/22:4(7Z,10Z,13Z,16Z)); TG(20:2n6/22:0/22:5(4Z,7Z,10Z,13Z,16Z)); TG(20:2n6/22:0/18:3(9Z,12Z,15Z)); TG(20:2n6/22:0/18:4(6Z,9Z,12Z,15Z)); TG(20:2n6/22:0/20:4(8Z,11Z,14Z,17Z)); TG(20:2n6/22:0/20:5(5Z,8Z,11Z,14Z,17Z)); TG(20:2n6/22:0/22:5(7Z,10Z,13Z,16Z,19Z)); TG(20:2n6/22:0/22:6(4Z,7Z,10Z,13Z,16Z,19Z)); TG(20:2n6/22:0/O-18:0); TG(20:2n6/24:0/20:2n6); TG(20:2n6/24:0/20:3n6); TG(20:2n6/24:0/20:4(5Z,8Z,11Z,14Z)); TG(20:2n6/24:0/22:2(13Z,16Z)); TG(20:2n6/24:0/22:4(7Z,10Z,13Z,16Z)); TG(20:2n6/24:0/22:5(4Z,7Z,10Z,13Z,16Z)); TG(20:2n6/24:0/18:3(9Z,12Z,15Z)); TG(20:2n6/24:0/18:4(6Z,9Z,12Z,15Z)); TG(20:2n6/24:0/20:4(8Z,11Z,14Z,17Z)); TG(20:2n6/24:0/20:5(5Z,8Z,11Z,14Z,17Z)); TG(20:2n6/24:0/22:5(7Z,10Z,13Z,16Z,19Z)); TG(20:2n6/24:0/22:6(4Z,7Z,10Z,13Z,16Z,19Z)); TG(20:2n6/24:0/O-18:0); TG(20:2n6/14:1(9Z)/20:2n6); TG(20:2n6/14:1(9Z)/20:3n6); TG(20:2n6/14:1(9Z)/20:4(5Z,8Z,11Z,14Z)); TG(20:2n6/14:1(9Z)/22:2(13Z,16Z)); TG(20:2n6/14:1(9Z)/22:4(7Z,10Z,13Z,16Z)); TG(20:2n6/14:1(9Z)/22:5(4Z,7Z,10Z,13Z,16Z)); TG(20:2n6/14:1(9Z)/18:3(9Z,12Z,15Z)); TG(20:2n6/14:1(9Z)/18:4(6Z,9Z,12Z,15Z)); TG(20:2n6/14:1(9Z)/20:4(8Z,11Z,14Z,17Z)); TG(20:2n6/14:1(9Z)/20:5(5Z,8Z,11Z,14Z,17Z)); TG(20:2n6/14:1(9Z)/22:5(7Z,10Z,13Z,16Z,19Z)); TG(20:2n6/14:1(9Z)/22:6(4Z,7Z,10Z,13Z,16Z,19Z)); TG(20:2n6/14:1(9Z)/O-18:0); TG(20:2n6/16:1(9Z)/20:2n6); TG(20:2n6/16:1(9Z)/20:3n6); TG(20:2n6/16:1(9Z)/20:4(5Z,8Z,11Z,14Z)); TG(20:2n6/16:1(9Z)/22:2(13Z,16Z)); TG(20:2n6/16:1(9Z)/22:4(7Z,10Z,13Z,16Z)); TG(20:2n6/16:1(9Z)/22:5(4Z,7Z,10Z,13Z,16Z)); TG(20:2n6/16:1(9Z)/18:3(9Z,12Z,15Z)); TG(20:2n6/16:1(9Z)/18:4(6Z,9Z,12Z,15Z)); TG(20:2n6/16:1(9Z)/20:4(8Z,11Z,14Z,17Z)); TG(20:2n6/16:1(9Z)/20:5(5Z,8Z,11Z,14Z,17Z)); TG(20:2n6/16:1(9Z)/22:5(7Z,10Z,13Z,16Z,19Z)); TG(20:2n6/16:1(9Z)/22:6(4Z,7Z,10Z,13Z,16Z,19Z)); TG(20:2n6/16:1(9Z)/O-18:0); TG(20:2n6/18:1(11Z)/20:2n6); TG(20:2n6/18:1(11Z)/20:3n6); TG(20:2n6/18:1(11Z)/20:4(5Z,8Z,11Z,14Z)); TG(20:2n6/18:1(11Z)/22:2(13Z,16Z)); TG(20:2n6/18:1(11Z)/22:4(7Z,10Z,13Z,16Z)); TG(20:2n6/18:1(11Z)/22:5(4Z,7Z,10Z,13Z,16Z)); TG(20:2n6/18:1(11Z)/18:3(9Z,12Z,15Z)); TG(20:2n6/18:1(11Z)/18:4(6Z,9Z,12Z,15Z)); TG(20:2n6/18:1(11Z)/20:4(8Z,11Z,14Z,17Z)); TG(20:2n6/18:1(11Z)/20:5(5Z,8Z,11Z,14Z,17Z)); TG(20:2n6/18:1(11Z)/22:5(7Z,10Z,13Z,16Z,19Z)); TG(20:2n6/18:1(11Z)/22:6(4Z,7Z,10Z,13Z,16Z,19Z)); TG(20:2n6/18:1(11Z)/O-18:0); TG(20:2n6/18:1(9Z)/20:2n6); TG(20:2n6/18:1(9Z)/20:3n6); TG(20:2n6/18:1(9Z)/20:4(5Z,8Z,11Z,14Z)); TG(20:2n6/18:1(9Z)/22:2(13Z,16Z)); TG(20:2n6/18:1(9Z)/22:4(7Z,10Z,13Z,16Z)); TG(20:2n6/18:1(9Z)/22:5(4Z,7Z,10Z,13Z,16Z)); TG(20:2n6/18:1(9Z)/18:3(9Z,12Z,15Z)); TG(20:2n6/18:1(9Z)/18:4(6Z,9Z,12Z,15Z)); TG(20:2n6/18:1(9Z)/20:4(8Z,11Z,14Z,17Z)); TG(20:2n6/18:1(9Z)/20:5(5Z,8Z,11Z,14Z,17Z)); TG(20:2n6/18:1(9Z)/22:5(7Z,10Z,13Z,16Z,19Z)); TG(20:2n6/18:1(9Z)/22:6(4Z,7Z,10Z,13Z,16Z,19Z)); TG(20:2n6/18:1(9Z)/O-18:0); TG(20:2n6/20:1(11Z)/20:2n6); TG(20:2n6/20:1(11Z)/20:3n6); TG(20:2n6/20:1(11Z)/20:4(5Z,8Z,11Z,14Z)); TG(20:2n6/20:1(11Z)/22:2(13Z,16Z)); TG(20:2n6/20:1(11Z)/22:4(7Z,10Z,13Z,16Z)); TG(20:2n6/20:1(11Z)/22:5(4Z,7Z,10Z,13Z,16Z)); TG(20:2n6/20:1(11Z)/18:3(9Z,12Z,15Z)); TG(20:2n6/20:1(11Z)/18:4(6Z,9Z,12Z,15Z)); TG(20:2n6/20:1(11Z)/20:4(8Z,11Z,14Z,17Z)); TG(20:2n6/20:1(11Z)/20:5(5Z,8Z,11Z,14Z,17Z)); TG(20:2n6/20:1(11Z)/22:5(7Z,10Z,13Z,16Z,19Z)); TG(20:2n6/20:1(11Z)/22:6(4Z,7Z,10Z,13Z,16Z,19Z)); TG(20:2n6/20:1(11Z)/O-18:0); TG(20:2n6/20:3(5Z,8Z,11Z)/20:2n6); TG(20:2n6/20:3(5Z,8Z,11Z)/20:3n6); TG(20:2n6/20:3(5Z,8Z,11Z)/20:4(5Z,8Z,11Z,14Z)); TG(20:2n6/20:3(5Z,8Z,11Z)/22:2(13Z,16Z)); TG(20:2n6/20:3(5Z,8Z,11Z)/22:4(7Z,10Z,13Z,16Z)); TG(20:2n6/20:3(5Z,8Z,11Z)/22:5(4Z,7Z,10Z,13Z,16Z)); TG(20:2n6/20:3(5Z,8Z,11Z)/18:3(9Z,12Z,15Z)); TG(20:2n6/20:3(5Z,8Z,11Z)/18:4(6Z,9Z,12Z,15Z)); TG(20:2n6/20:3(5Z,8Z,11Z)/20:4(8Z,11Z,14Z,17Z)); TG(20:2n6/20:3(5Z,8Z,11Z)/20:5(5Z,8Z,11Z,14Z,17Z)); TG(20:2n6/20:3(5Z,8Z,11Z)/22:5(7Z,10Z,13Z,16Z,19Z)); TG(20:2n6/20:3(5Z,8Z,11Z)/22:6(4Z,7Z,10Z,13Z,16Z,19Z)); TG(20:2n6/20:3(5Z,8Z,11Z)/O-18:0); TG(20:2n6/22:1(13Z)/20:2n6); TG(20:2n6/22:1(13Z)/20:3n6); TG(20:2n6/22:1(13Z)/20:4(5Z,8Z,11Z,14Z)); TG(20:2n6/22:1(13Z)/22:2(13Z,16Z)); TG(20:2n6/22:1(13Z)/22:4(7Z,10Z,13Z,16Z)); TG(20:2n6/22:1(13Z)/22:5(4Z,7Z,10Z,13Z,16Z)); TG(20:2n6/22:1(13Z)/18:3(9Z,12Z,15Z)); TG(20:2n6/22:1(13Z)/18:4(6Z,9Z,12Z,15Z)); TG(20:2n6/22:1(13Z)/20:4(8Z,11Z,14Z,17Z)); TG(20:2n6/22:1(13Z)/20:5(5Z,8Z,11Z,14Z,17Z)); TG(20:2n6/22:1(13Z)/22:5(7Z,10Z,13Z,16Z,19Z)); TG(20:2n6/22:1(13Z)/22:6(4Z,7Z,10Z,13Z,16Z,19Z)); TG(20:2n6/22:1(13Z)/O-18:0); TG(20:2n6/24:1(15Z)/20:2n6); TG(20:2n6/24:1(15Z)/20:3n6); TG(20:2n6/24:1(15Z)/20:4(5Z,8Z,11Z,14Z)); TG(20:2n6/24:1(15Z)/22:2(13Z,16Z)); TG(20:2n6/24:1(15Z)/22:4(7Z,10Z,13Z,16Z)); TG(20:2n6/24:1(15Z)/22:5(4Z,7Z,10Z,13Z,16Z)); TG(20:2n6/24:1(15Z)/18:3(9Z,12Z,15Z)); TG(20:2n6/24:1(15Z)/18:4(6Z,9Z,12Z,15Z)); TG(20:2n6/24:1(15Z)/20:4(8Z,11Z,14Z,17Z)); TG(20:2n6/24:1(15Z)/20:5(5Z,8Z,11Z,14Z,17Z)); TG(20:2n6/24:1(15Z)/22:5(7Z,10Z,13Z,16Z,19Z)); TG(20:2n6/24:1(15Z)/22:6(4Z,7Z,10Z,13Z,16Z,19Z)); TG(20:2n6/24:1(15Z)/O-18:0); TG(20:2n6/18:2(9Z,12Z)/20:2n6); TG(20:2n6/18:2(9Z,12Z)/20:3n6); TG(20:2n6/18:2(9Z,12Z)/20:4(5Z,8Z,11Z,14Z)); TG(20:2n6/18:2(9Z,12Z)/22:2(13Z,16Z)); TG(20:2n6/18:2(9Z,12Z)/22:4(7Z,10Z,13Z,16Z)); TG(20:2n6/18:2(9Z,12Z)/22:5(4Z,7Z,10Z,13Z,16Z)); TG(20:2n6/18:2(9Z,12Z)/18:3(9Z,12Z,15Z)); TG(20:2n6/18:2(9Z,12Z)/18:4(6Z,9Z,12Z,15Z)); TG(20:2n6/18:2(9Z,12Z)/20:4(8Z,11Z,14Z,17Z)); TG(20:2n6/18:2(9Z,12Z)/20:5(5Z,8Z,11Z,14Z,17Z)); TG(20:2n6/18:2(9Z,12Z)/22:5(7Z,10Z,13Z,16Z,19Z)); TG(20:2n6/18:2(9Z,12Z)/22:6(4Z,7Z,10Z,13Z,16Z,19Z)); TG(20:2n6/18:2(9Z,12Z)/O-18:0); TG(20:2n6/18:3(6Z,9Z,12Z)/20:2n6); TG(20:2n6/18:3(6Z,9Z,12Z)/20:3n6); TG(20:2n6/18:3(6Z,9Z,12Z)/20:4(5Z,8Z,11Z,14Z)); TG(20:2n6/18:3(6Z,9Z,12Z)/22:2(13Z,16Z)); TG(20:2n6/18:3(6Z,9Z,12Z)/22:4(7Z,10Z,13Z,16Z)); TG(20:2n6/18:3(6Z,9Z,12Z)/22:5(4Z,7Z,10Z,13Z,16Z)); TG(20:2n6/18:3(6Z,9Z,12Z)/18:3(9Z,12Z,15Z)); TG(20:2n6/18:3(6Z,9Z,12Z)/18:4(6Z,9Z,12Z,15Z)); TG(20:2n6/18:3(6Z,9Z,12Z)/20:4(8Z,11Z,14Z,17Z)); TG(20:2n6/18:3(6Z,9Z,12Z)/20:5(5Z,8Z,11Z,14Z,17Z)); TG(20:2n6/18:3(6Z,9Z,12Z)/22:5(7Z,10Z,13Z,16Z,19Z)); TG(20:2n6/18:3(6Z,9Z,12Z)/22:6(4Z,7Z,10Z,13Z,16Z,19Z)); TG(20:2n6/18:3(6Z,9Z,12Z)/O-18:0); TG(20:2n6/20:2n6/20:2n6); TG(20:2n6/20:2n6/20:3n6); TG(20:2n6/20:2n6/20:4(5Z,8Z,11Z,14Z)); TG(20:2n6/20:2n6/22:2(13Z,16Z)); TG(20:2n6/20:2n6/22:4(7Z,10Z,13Z,16Z)); TG(20:2n6/20:2n6/22:5(4Z,7Z,10Z,13Z,16Z)); TG(20:2n6/20:2n6/18:3(9Z,12Z,15Z)); TG(20:2n6/20:2n6/18:4(6Z,9Z,12Z,15Z)); TG(20:2n6/20:2n6/20:4(8Z,11Z,14Z,17Z)); TG(20:2n6/20:2n6/20:5(5Z,8Z,11Z,14Z,17Z)); TG(20:2n6/20:2n6/22:5(7Z,10Z,13Z,16Z,19Z)); TG(20:2n6/20:2n6/22:6(4Z,7Z,10Z,13Z,16Z,19Z)); TG(20:2n6/20:2n6/O-18:0); TG(20:2n6/20:3n6/20:2n6); TG(20:2n6/20:3n6/20:3n6); TG(20:2n6/20:3n6/20:4(5Z,8Z,11Z,14Z)); TG(20:2n6/20:3n6/22:2(13Z,16Z)); TG(20:2n6/20:3n6/22:4(7Z,10Z,13Z,16Z)); TG(20:2n6/20:3n6/22:5(4Z,7Z,10Z,13Z,16Z)); TG(20:2n6/20:3n6/18:3(9Z,12Z,15Z)); TG(20:2n6/20:3n6/18:4(6Z,9Z,12Z,15Z)); TG(20:2n6/20:3n6/20:4(8Z,11Z,14Z,17Z)); TG(20:2n6/20:3n6/20:5(5Z,8Z,11Z,14Z,17Z)); TG(20:2n6/20:3n6/22:5(7Z,10Z,13Z,16Z,19Z)); TG(20:2n6/20:3n6/22:6(4Z,7Z,10Z,13Z,16Z,19Z)); TG(20:2n6/20:3n6/O-18:0); TG(20:2n6/20:4(5Z,8Z,11Z,14Z)/20:2n6); TG(20:2n6/20:4(5Z,8Z,11Z,14Z)/20:3n6); TG(20:2n6/20:4(5Z,8Z,11Z,14Z)/20:4(5Z,8Z,11Z,14Z)); TG(20:2n6/20:4(5Z,8Z,11Z,14Z)/22:2(13Z,16Z)); TG(20:2n6/20:4(5Z,8Z,11Z,14Z)/22:4(7Z,10Z,13Z,16Z)); TG(20:2n6/20:4(5Z,8Z,11Z,14Z)/22:5(4Z,7Z,10Z,13Z,16Z)); TG(20:2n6/20:4(5Z,8Z,11Z,14Z)/18:3(9Z,12Z,15Z)); TG(20:2n6/20:4(5Z,8Z,11Z,14Z)/18:4(6Z,9Z,12Z,15Z)); TG(20:2n6/20:4(5Z,8Z,11Z,14Z)/20:4(8Z,11Z,14Z,17Z)); TG(20:2n6/20:4(5Z,8Z,11Z,14Z)/20:5(5Z,8Z,11Z,14Z,17Z)); TG(20:2n6/20:4(5Z,8Z,11Z,14Z)/22:5(7Z,10Z,13Z,16Z,19Z)); TG(20:2n6/20:4(5Z,8Z,11Z,14Z)/22:6(4Z,7Z,10Z,13Z,16Z,19Z)); TG(20:2n6/20:4(5Z,8Z,11Z,14Z)/O-18:0); TG(20:2n6/22:2(13Z,16Z)/20:2n6); TG(20:2n6/22:2(13Z,16Z)/20:3n6); TG(20:2n6/22:2(13Z,16Z)/20:4(5Z,8Z,11Z,14Z)); TG(20:2n6/22:2(13Z,16Z)/22:2(13Z,16Z)); TG(20:2n6/22:2(13Z,16Z)/22:4(7Z,10Z,13Z,16Z)); TG(20:2n6/22:2(13Z,16Z)/22:5(4Z,7Z,10Z,13Z,16Z)); TG(20:2n6/22:2(13Z,16Z)/18:3(9Z,12Z,15Z)); TG(20:2n6/22:2(13Z,16Z)/18:4(6Z,9Z,12Z,15Z)); TG(20:2n6/22:2(13Z,16Z)/20:4(8Z,11Z,14Z,17Z)); TG(20:2n6/22:2(13Z,16Z)/20:5(5Z,8Z,11Z,14Z,17Z)); TG(20:2n6/22:2(13Z,16Z)/22:5(7Z,10Z,13Z,16Z,19Z)); TG(20:2n6/22:2(13Z,16Z)/22:6(4Z,7Z,10Z,13Z,16Z,19Z)); TG(20:2n6/22:2(13Z,16Z)/O-18:0); TG(20:2n6/22:4(7Z,10Z,13Z,16Z)/20:2n6); TG(20:2n6/22:4(7Z,10Z,13Z,16Z)/20:3n6); TG(20:2n6/22:4(7Z,10Z,13Z,16Z)/20:4(5Z,8Z,11Z,14Z)); TG(20:2n6/22:4(7Z,10Z,13Z,16Z)/22:2(13Z,16Z)); TG(20:2n6/22:4(7Z,10Z,13Z,16Z)/22:4(7Z,10Z,13Z,16Z)); TG(20:2n6/22:4(7Z,10Z,13Z,16Z)/22:5(4Z,7Z,10Z,13Z,16Z)); TG(20:2n6/22:4(7Z,10Z,13Z,16Z)/18:3(9Z,12Z,15Z)); TG(20:2n6/22:4(7Z,10Z,13Z,16Z)/18:4(6Z,9Z,12Z,15Z)); TG(20:2n6/22:4(7Z,10Z,13Z,16Z)/20:4(8Z,11Z,14Z,17Z)); TG(20:2n6/22:4(7Z,10Z,13Z,16Z)/20:5(5Z,8Z,11Z,14Z,17Z)); TG(20:2n6/22:4(7Z,10Z,13Z,16Z)/22:5(7Z,10Z,13Z,16Z,19Z)); TG(20:2n6/22:4(7Z,10Z,13Z,16Z)/22:6(4Z,7Z,10Z,13Z,16Z,19Z)); TG(20:2n6/22:4(7Z,10Z,13Z,16Z)/O-18:0); TG(20:2n6/22:5(4Z,7Z,10Z,13Z,16Z)/20:2n6); TG(20:2n6/22:5(4Z,7Z,10Z,13Z,16Z)/20:3n6); TG(20:2n6/22:5(4Z,7Z,10Z,13Z,16Z)/20:4(5Z,8Z,11Z,14Z)); TG(20:2n6/22:5(4Z,7Z,10Z,13Z,16Z)/22:2(13Z,16Z)); TG(20:2n6/22:5(4Z,7Z,10Z,13Z,16Z)/22:4(7Z,10Z,13Z,16Z)); TG(20:2n6/22:5(4Z,7Z,10Z,13Z,16Z)/22:5(4Z,7Z,10Z,13Z,16Z)); TG(20:2n6/22:5(4Z,7Z,10Z,13Z,16Z)/18:3(9Z,12Z,15Z)); TG(20:2n6/22:5(4Z,7Z,10Z,13Z,16Z)/18:4(6Z,9Z,12Z,15Z)); TG(20:2n6/22:5(4Z,7Z,10Z,13Z,16Z)/20:4(8Z,11Z,14Z,17Z)); TG(20:2n6/22:5(4Z,7Z,10Z,13Z,16Z)/20:5(5Z,8Z,11Z,14Z,17Z)); TG(20:2n6/22:5(4Z,7Z,10Z,13Z,16Z)/22:5(7Z,10Z,13Z,16Z,19Z)); TG(20:2n6/22:5(4Z,7Z,10Z,13Z,16Z)/22:6(4Z,7Z,10Z,13Z,16Z,19Z)); TG(20:2n6/22:5(4Z,7Z,10Z,13Z,16Z)/O-18:0); TG(20:2n6/18:3(9Z,12Z,15Z)/20:2n6); TG(20:2n6/18:3(9Z,12Z,15Z)/20:3n6); TG(20:2n6/18:3(9Z,12Z,15Z)/20:4(5Z,8Z,11Z,14Z)); TG(20:2n6/18:3(9Z,12Z,15Z)/22:2(13Z,16Z)); TG(20:2n6/18:3(9Z,12Z,15Z)/22:4(7Z,10Z,13Z,16Z)); TG(20:2n6/18:3(9Z,12Z,15Z)/22:5(4Z,7Z,10Z,13Z,16Z)); TG(20:2n6/18:3(9Z,12Z,15Z)/18:3(9Z,12Z,15Z)); TG(20:2n6/18:3(9Z,12Z,15Z)/18:4(6Z,9Z,12Z,15Z)); TG(20:2n6/18:3(9Z,12Z,15Z)/20:4(8Z,11Z,14Z,17Z)); TG(20:2n6/18:3(9Z,12Z,15Z)/20:5(5Z,8Z,11Z,14Z,17Z)); TG(20:2n6/18:3(9Z,12Z,15Z)/22:5(7Z,10Z,13Z,16Z,19Z)); TG(20:2n6/18:3(9Z,12Z,15Z)/22:6(4Z,7Z,10Z,13Z,16Z,19Z)); TG(20:2n6/18:3(9Z,12Z,15Z)/O-18:0); TG(20:2n6/18:4(6Z,9Z,12Z,15Z)/20:2n6); TG(20:2n6/18:4(6Z,9Z,12Z,15Z)/20:3n6); TG(20:2n6/18:4(6Z,9Z,12Z,15Z)/20:4(5Z,8Z,11Z,14Z)); TG(20:2n6/18:4(6Z,9Z,12Z,15Z)/22:2(13Z,16Z)); TG(20:2n6/18:4(6Z,9Z,12Z,15Z)/22:4(7Z,10Z,13Z,16Z)); TG(20:2n6/18:4(6Z,9Z,12Z,15Z)/22:5(4Z,7Z,10Z,13Z,16Z)); TG(20:2n6/18:4(6Z,9Z,12Z,15Z)/18:3(9Z,12Z,15Z)); TG(20:2n6/18:4(6Z,9Z,12Z,15Z)/18:4(6Z,9Z,12Z,15Z)); TG(20:2n6/18:4(6Z,9Z,12Z,15Z)/20:4(8Z,11Z,14Z,17Z)); TG(20:2n6/18:4(6Z,9Z,12Z,15Z)/20:5(5Z,8Z,11Z,14Z,17Z)); TG(20:2n6/18:4(6Z,9Z,12Z,15Z)/22:5(7Z,10Z,13Z,16Z,19Z)); TG(20:2n6/18:4(6Z,9Z,12Z,15Z)/22:6(4Z,7Z,10Z,13Z,16Z,19Z)); TG(20:2n6/18:4(6Z,9Z,12Z,15Z)/O-18:0); TG(20:2n6/20:4(8Z,11Z,14Z,17Z)/20:2n6); TG(20:2n6/20:4(8Z,11Z,14Z,17Z)/20:3n6); TG(20:2n6/20:4(8Z,11Z,14Z,17Z)/20:4(5Z,8Z,11Z,14Z)); TG(20:2n6/20:4(8Z,11Z,14Z,17Z)/22:2(13Z,16Z)); TG(20:2n6/20:4(8Z,11Z,14Z,17Z)/22:4(7Z,10Z,13Z,16Z)); TG(20:2n6/20:4(8Z,11Z,14Z,17Z)/22:5(4Z,7Z,10Z,13Z,16Z)); TG(20:2n6/20:4(8Z,11Z,14Z,17Z)/18:3(9Z,12Z,15Z)); TG(20:2n6/20:4(8Z,11Z,14Z,17Z)/18:4(6Z,9Z,12Z,15Z)); TG(20:2n6/20:4(8Z,11Z,14Z,17Z)/20:4(8Z,11Z,14Z,17Z)); TG(20:2n6/20:4(8Z,11Z,14Z,17Z)/20:5(5Z,8Z,11Z,14Z,17Z)); TG(20:2n6/20:4(8Z,11Z,14Z,17Z)/22:5(7Z,10Z,13Z,16Z,19Z)); TG(20:2n6/20:4(8Z,11Z,14Z,17Z)/22:6(4Z,7Z,10Z,13Z,16Z,19Z)); TG(20:2n6/20:4(8Z,11Z,14Z,17Z)/O-18:0); TG(20:2n6/20:5(5Z,8Z,11Z,14Z,17Z)/20:2n6); TG(20:2n6/20:5(5Z,8Z,11Z,14Z,17Z)/20:3n6); TG(20:2n6/20:5(5Z,8Z,11Z,14Z,17Z)/20:4(5Z,8Z,11Z,14Z)); TG(20:2n6/20:5(5Z,8Z,11Z,14Z,17Z)/22:2(13Z,16Z)); TG(20:2n6/20:5(5Z,8Z,11Z,14Z,17Z)/22:4(7Z,10Z,13Z,16Z)); TG(20:2n6/20:5(5Z,8Z,11Z,14Z,17Z)/22:5(4Z,7Z,10Z,13Z,16Z)); TG(20:2n6/20:5(5Z,8Z,11Z,14Z,17Z)/18:3(9Z,12Z,15Z)); TG(20:2n6/20:5(5Z,8Z,11Z,14Z,17Z)/18:4(6Z,9Z,12Z,15Z)); TG(20:2n6/20:5(5Z,8Z,11Z,14Z,17Z)/20:4(8Z,11Z,14Z,17Z)); TG(20:2n6/20:5(5Z,8Z,11Z,14Z,17Z)/20:5(5Z,8Z,11Z,14Z,17Z)); TG(20:2n6/20:5(5Z,8Z,11Z,14Z,17Z)/22:5(7Z,10Z,13Z,16Z,19Z)); TG(20:2n6/20:5(5Z,8Z,11Z,14Z,17Z)/22:6(4Z,7Z,10Z,13Z,16Z,19Z)); TG(20:2n6/20:5(5Z,8Z,11Z,14Z,17Z)/O-18:0); TG(20:2n6/22:5(7Z,10Z,13Z,16Z,19Z)/20:2n6); TG(20:2n6/22:5(7Z,10Z,13Z,16Z,19Z)/20:3n6); TG(20:2n6/22:5(7Z,10Z,13Z,16Z,19Z)/20:4(5Z,8Z,11Z,14Z)); TG(20:2n6/22:5(7Z,10Z,13Z,16Z,19Z)/22:2(13Z,16Z)); TG(20:2n6/22:5(7Z,10Z,13Z,16Z,19Z)/22:4(7Z,10Z,13Z,16Z)); TG(20:2n6/22:5(7Z,10Z,13Z,16Z,19Z)/22:5(4Z,7Z,10Z,13Z,16Z)); TG(20:2n6/22:5(7Z,10Z,13Z,16Z,19Z)/18:3(9Z,12Z,15Z)); TG(20:2n6/22:5(7Z,10Z,13Z,16Z,19Z)/18:4(6Z,9Z,12Z,15Z)); TG(20:2n6/22:5(7Z,10Z,13Z,16Z,19Z)/20:4(8Z,11Z,14Z,17Z)); TG(20:2n6/22:5(7Z,10Z,13Z,16Z,19Z)/20:5(5Z,8Z,11Z,14Z,17Z)); TG(20:2n6/22:5(7Z,10Z,13Z,16Z,19Z)/22:5(7Z,10Z,13Z,16Z,19Z)); TG(20:2n6/22:5(7Z,10Z,13Z,16Z,19Z)/22:6(4Z,7Z,10Z,13Z,16Z,19Z)); TG(20:2n6/22:5(7Z,10Z,13Z,16Z,19Z)/O-18:0); TG(20:2n6/22:6(4Z,7Z,10Z,13Z,16Z,19Z)/20:2n6); TG(20:2n6/22:6(4Z,7Z,10Z,13Z,16Z,19Z)/20:3n6); TG(20:2n6/22:6(4Z,7Z,10Z,13Z,16Z,19Z)/20:4(5Z,8Z,11Z,14Z)); TG(20:2n6/22:6(4Z,7Z,10Z,13Z,16Z,19Z)/22:2(13Z,16Z)); TG(20:2n6/22:6(4Z,7Z,10Z,13Z,16Z,19Z)/22:4(7Z,10Z,13Z,16Z)); TG(20:2n6/22:6(4Z,7Z,10Z,13Z,16Z,19Z)/22:5(4Z,7Z,10Z,13Z,16Z)); TG(20:2n6/22:6(4Z,7Z,10Z,13Z,16Z,19Z)/18:3(9Z,12Z,15Z)); TG(20:2n6/22:6(4Z,7Z,10Z,13Z,16Z,19Z)/18:4(6Z,9Z,12Z,15Z)); TG(20:2n6/22:6(4Z,7Z,10Z,13Z,16Z,19Z)/20:4(8Z,11Z,14Z,17Z)); TG(20:2n6/22:6(4Z,7Z,10Z,13Z,16Z,19Z)/20:5(5Z,8Z,11Z,14Z,17Z)); TG(20:2n6/22:6(4Z,7Z,10Z,13Z,16Z,19Z)/22:5(7Z,10Z,13Z,16Z,19Z)); TG(20:2n6/22:6(4Z,7Z,10Z,13Z,16Z,19Z)/22:6(4Z,7Z,10Z,13Z,16Z,19Z)); TG(20:2n6/22:6(4Z,7Z,10Z,13Z,16Z,19Z)/O-18:0); TG(20:2n6/O-18:0/20:2n6); TG(20:2n6/O-18:0/20:3n6); TG(20:2n6/O-18:0/20:4(5Z,8Z,11Z,14Z)); TG(20:2n6/O-18:0/22:2(13Z,16Z)); TG(20:2n6/O-18:0/22:4(7Z,10Z,13Z,16Z)); TG(20:2n6/O-18:0/22:5(4Z,7Z,10Z,13Z,16Z)); TG(20:2n6/O-18:0/18:3(9Z,12Z,15Z)); TG(20:2n6/O-18:0/18:4(6Z,9Z,12Z,15Z)); TG(20:2n6/O-18:0/20:4(8Z,11Z,14Z,17Z)); TG(20:2n6/O-18:0/20:5(5Z,8Z,11Z,14Z,17Z)); TG(20:2n6/O-18:0/22:5(7Z,10Z,13Z,16Z,19Z)); TG(20:2n6/O-18:0/22:6(4Z,7Z,10Z,13Z,16Z,19Z)); TG(20:3n6/14:0/20:3n6); TG(20:3n6/14:0/20:4(5Z,8Z,11Z,14Z)); TG(20:3n6/14:0/22:2(13Z,16Z)); TG(20:3n6/14:0/22:4(7Z,10Z,13Z,16Z)); TG(20:3n6/14:0/22:5(4Z,7Z,10Z,13Z,16Z)); TG(20:3n6/14:0/18:3(9Z,12Z,15Z)); TG(20:3n6/14:0/18:4(6Z,9Z,12Z,15Z)); TG(20:3n6/14:0/20:4(8Z,11Z,14Z,17Z)); TG(20:3n6/14:0/20:5(5Z,8Z,11Z,14Z,17Z)); TG(20:3n6/14:0/22:5(7Z,10Z,13Z,16Z,19Z)); TG(20:3n6/14:0/22:6(4Z,7Z,10Z,13Z,16Z,19Z)); TG(20:3n6/14:0/O-18:0); TG(20:3n6/15:0/20:3n6); TG(20:3n6/15:0/20:4(5Z,8Z,11Z,14Z)); TG(20:3n6/15:0/22:2(13Z,16Z)); TG(20:3n6/15:0/22:4(7Z,10Z,13Z,16Z)); TG(20:3n6/15:0/22:5(4Z,7Z,10Z,13Z,16Z)); TG(20:3n6/15:0/18:3(9Z,12Z,15Z)); TG(20:3n6/15:0/18:4(6Z,9Z,12Z,15Z)); TG(20:3n6/15:0/20:4(8Z,11Z,14Z,17Z)); TG(20:3n6/15:0/20:5(5Z,8Z,11Z,14Z,17Z)); TG(20:3n6/15:0/22:5(7Z,10Z,13Z,16Z,19Z)); TG(20:3n6/15:0/22:6(4Z,7Z,10Z,13Z,16Z,19Z)); TG(20:3n6/15:0/O-18:0); TG(20:3n6/16:0/20:3n6); TG(20:3n6/16:0/20:4(5Z,8Z,11Z,14Z)); TG(20:3n6/16:0/22:2(13Z,16Z)); TG(20:3n6/16:0/22:4(7Z,10Z,13Z,16Z)); TG(20:3n6/16:0/22:5(4Z,7Z,10Z,13Z,16Z)); TG(20:3n6/16:0/18:3(9Z,12Z,15Z)); TG(20:3n6/16:0/18:4(6Z,9Z,12Z,15Z)); TG(20:3n6/16:0/20:4(8Z,11Z,14Z,17Z)); TG(20:3n6/16:0/20:5(5Z,8Z,11Z,14Z,17Z)); TG(20:3n6/16:0/22:5(7Z,10Z,13Z,16Z,19Z)); TG(20:3n6/16:0/22:6(4Z,7Z,10Z,13Z,16Z,19Z)); TG(20:3n6/16:0/O-18:0); TG(20:3n6/18:0/20:3n6); TG(20:3n6/18:0/20:4(5Z,8Z,11Z,14Z)); TG(20:3n6/18:0/22:2(13Z,16Z)); TG(20:3n6/18:0/22:4(7Z,10Z,13Z,16Z)); TG(20:3n6/18:0/22:5(4Z,7Z,10Z,13Z,16Z)); TG(20:3n6/18:0/18:3(9Z,12Z,15Z)); TG(20:3n6/18:0/18:4(6Z,9Z,12Z,15Z)); TG(20:3n6/18:0/20:4(8Z,11Z,14Z,17Z)); TG(20:3n6/18:0/20:5(5Z,8Z,11Z,14Z,17Z)); TG(20:3n6/18:0/22:5(7Z,10Z,13Z,16Z,19Z)); TG(20:3n6/18:0/22:6(4Z,7Z,10Z,13Z,16Z,19Z)); TG(20:3n6/18:0/O-18:0); TG(20:3n6/20:0/20:3n6); TG(20:3n6/20:0/20:4(5Z,8Z,11Z,14Z)); TG(20:3n6/20:0/22:2(13Z,16Z)); TG(20:3n6/20:0/22:4(7Z,10Z,13Z,16Z)); TG(20:3n6/20:0/22:5(4Z,7Z,10Z,13Z,16Z)); TG(20:3n6/20:0/18:3(9Z,12Z,15Z)); TG(20:3n6/20:0/18:4(6Z,9Z,12Z,15Z)); TG(20:3n6/20:0/20:4(8Z,11Z,14Z,17Z)); TG(20:3n6/20:0/20:5(5Z,8Z,11Z,14Z,17Z)); TG(20:3n6/20:0/22:5(7Z,10Z,13Z,16Z,19Z)); TG(20:3n6/20:0/22:6(4Z,7Z,10Z,13Z,16Z,19Z)); TG(20:3n6/20:0/O-18:0); TG(20:3n6/22:0/20:3n6); TG(20:3n6/22:0/20:4(5Z,8Z,11Z,14Z)); TG(20:3n6/22:0/22:2(13Z,16Z)); TG(20:3n6/22:0/22:4(7Z,10Z,13Z,16Z)); TG(20:3n6/22:0/22:5(4Z,7Z,10Z,13Z,16Z)); TG(20:3n6/22:0/18:3(9Z,12Z,15Z)); TG(20:3n6/22:0/18:4(6Z,9Z,12Z,15Z)); TG(20:3n6/22:0/20:4(8Z,11Z,14Z,17Z)); TG(20:3n6/22:0/20:5(5Z,8Z,11Z,14Z,17Z))